Fatty acid degradation in Escherichia coli (strain UM146)
Subsystem of Path2Models BMID000000142482, a genome-scale metabolic model of Escherichia coli (strain UM146). It holds 34 reactions and 25 genes.
The model assigns no subsystems; reactions are grouped by the KEGG pathway of their KEGG reaction, so a group may be only a fragment of its pathway. Arrows are two-way because the pipeline did not curate directions.

- H(+) + palmitoyl-CoA + FAD <-> H(+) + FADH2 + (E)-hexadec-2-enoyl-CoA in the intracellular. Palmitoyl-CoA:oxygen 2-oxidoreductase (EC 1.3.3.6, 1.3.8.7, 1.3.8.8, 1.3.8.9, 1.3.99.-, 1.3.99.13, 1.3.99.3), encoded by UM146_16100. KEGG R01279.
- H2O + (E)-hexadec-2-enoyl-CoA <-> (S)-3-hydroxypalmitoyl-CoA in the intracellular. (S)-3-Hydroxyhexadecanoyl-CoA hydro-lyase (EC 4.2.1.17, 4.2.1.74), encoded by UM146_05110 or UM146_19485. KEGG R04738.
- H(+) + NADH(2-) + 3-oxopalmitoyl-CoA(4-) <-> NAD(+) + (S)-3-hydroxypalmitoyl-CoA in the intracellular. (S)-3-Hydroxyhexadecanoyl-CoA:NAD+ oxidoreductase (EC 1.1.1.211, 1.1.1.35), encoded by UM146_05110 or UM146_19485. KEGG R04737.
- H(+) + NADH(2-) + acetoacetyl-CoA(4-) <-> (S)-3-hydroxybutanoyl-CoA(4-) + NAD(+) in the intracellular. (S)-3-Hydroxybutanoyl-CoA:NAD+ oxidoreductase (EC 1.1.1.157, 1.1.1.211, 1.1.1.35), encoded by UM146_05110 or UM146_19485. KEGG R01975.
- H2O + crotonoyl-CoA(4-) <-> (S)-3-hydroxybutanoyl-CoA(4-) in the intracellular. (S)-3-Hydroxybutanoyl-CoA hydro-lyase (EC 4.2.1.-, 4.2.1.116, 4.2.1.17, 4.2.1.55), encoded by UM146_05110 or UM146_19485 or MetaCyc_GI9Z_4070_MONOMER. KEGG R03026.
- (R)-3-hydroxybutanoyl-CoA(4-) <-> (S)-3-hydroxybutanoyl-CoA(4-) in the intracellular. (S)-3-Hydroxybutanoyl-CoA 3-epimerase (EC 5.1.2.3), encoded by UM146_05110 or UM146_19485. KEGG R03276.
- H(+) + NADH(2-) + 3-oxohexanoyl-CoA <-> (S)-3-hydroxyhexanoyl-CoA + NAD(+) in the intracellular. (S)-hydroxyhexanoyl-CoA:NAD+ oxidoreductase (EC 1.1.1.211, 1.1.1.35), encoded by UM146_05110 or UM146_19485. KEGG R04748.
- H2O + trans-hex-2-enoyl-CoA <-> (S)-3-hydroxyhexanoyl-CoA in the intracellular. (S)-Hydroxyhexanoyl-CoA hydro-lyase (EC 4.2.1.-, 4.2.1.17, 4.2.1.74), encoded by UM146_05110 or UM146_19485. KEGG R04749.
- H(+) + NADH(2-) + 3-oxooctanoyl-CoA <-> (S)-3-hydroxyoctanoyl-CoA + NAD(+) in the intracellular. (S)-hydroxyoctanoyl-CoA:NAD+ oxidoreductase (EC 1.1.1.211, 1.1.1.35), encoded by UM146_05110 or UM146_19485. KEGG R04745.
- H2O + trans-oct-2-enoyl-CoA <-> (S)-3-hydroxyoctanoyl-CoA in the intracellular. (S)-Hydroxyoctanoyl-CoA hydro-lyase (EC 4.2.1.17, 4.2.1.74), encoded by UM146_05110 or UM146_19485. KEGG R04746.
- H(+) + NADH(2-) + 3-oxodecanoyl-CoA <-> (S)-3-hydroxydecanoyl-CoA + NAD(+) in the intracellular. (S)-hydroxydecanoyl-CoA:NAD+ oxidoreductase (EC 1.1.1.211, 1.1.1.35), encoded by UM146_05110 or UM146_19485. KEGG R04743.
- H2O + trans-dec-2-enoyl-CoA <-> (S)-3-hydroxydecanoyl-CoA in the intracellular. (S)-Hydroxydecanoyl-CoA hydro-lyase (EC 4.2.1.17, 4.2.1.74), encoded by UM146_05110 or UM146_19485 or MetaCyc_GI9Z_4070_MONOMER or MetaCyc_GI9Z_1022_MONOMER. KEGG R04744.
- H(+) + NADH(2-) + 3-oxolauroyl-CoA <-> (S)-3-hydroxylauroyl-CoA + NAD(+) in the intracellular. (S)-3-hydroxydodecanoyl-CoA:NAD+ oxidoreductase (EC 1.1.1.211, 1.1.1.35), encoded by UM146_05110 or UM146_19485. KEGG R04741.
- H2O + trans-dodec-2-enoyl-CoA(4-) <-> (S)-3-hydroxylauroyl-CoA in the intracellular. (S)-3-Hydroxydodecanoyl-CoA hydro-lyase (EC 4.2.1.17, 4.2.1.74), encoded by UM146_05110 or UM146_19485. KEGG R04170.
- H(+) + NADH(2-) + aldehyde <-> NAD(+) + a primary alcohol in the intracellular. primary_alcohol:NAD+ oxidoreductase (EC 1.1.1.1, 1.1.1.71), encoded by UM146_09640 or UM146_10870 or UM146_15565 or UM146_18110 or MetaCyc_GI9Z_267_MONOMER or MetaCyc_GI9Z_1918_MONOMER or MetaCyc_GI9Z_2153_MONOMER or MetaCyc_GI9Z_2818_MONOMER or MetaCyc_GI9Z_3100_MONOMER or MetaCyc_GI9Z_3617_MONOMER. KEGG R00623, R07326.
- H(+) + NADH(2-) + 3-oxotetradecanoyl-CoA <-> (S)-3-hydroxytetradecanoyl-CoA + NAD(+) in the intracellular. (S)-3-Hydroxytetradecanoyl-CoA:NAD+ oxidoreductase (EC 1.1.1.211, 1.1.1.35), encoded by UM146_05110 or UM146_19485. KEGG R04739.
- H2O + trans-tetradec-2-enoyl-CoA <-> (S)-3-hydroxytetradecanoyl-CoA in the intracellular. (S)-3-Hydroxytetradecanoyl-CoA hydro-lyase (EC 4.2.1.17, 4.2.1.74), encoded by UM146_05110 or UM146_19485. KEGG R04740.
- H2O + aldehyde + NAD(+) <-> 2 H(+) + NADH(2-) + fatty acid anion in the intracellular. Aldehyde:NAD+ oxidoreductase (EC 1.2.1.3, 1.2.1.5), encoded by MetaCyc_GI9Z_1972_MONOMER or MetaCyc_GI9Z_3615_MONOMER. KEGG R00538, R00631.
- H(+) + FADH2 + trans-dec-2-enoyl-CoA <-> H(+) + decanoyl-CoA + FAD in the intracellular. Decanoyl-CoA:(acceptor) 2,3-oxidoreductase (EC 1.3.3.6, 1.3.8.7, 1.3.8.8, 1.3.99.-, 1.3.99.13, 1.3.99.3), encoded by UM146_16100. KEGG R04754.
- CoA + 3-oxolauroyl-CoA <-> acetyl-CoA(4-) + decanoyl-CoA in the intracellular. Decanoyl-CoA:acetyl-CoA C-acyltransferase (EC 2.3.1.155, 2.3.1.16, 2.3.1.9), encoded by UM146_05105. KEGG R04742.
- CoA + 3-oxohexanoyl-CoA <-> acetyl-CoA(4-) + butanoyl-CoA in the intracellular. butanoyl-CoA:acetyl-CoA C-butanoyltransferase (EC 2.3.1.155, 2.3.1.16, 2.3.1.9), encoded by UM146_02205 or UM146_05680 or UM146_05105. KEGG R01177.
- CoA + 3-oxooctanoyl-CoA <-> acetyl-CoA(4-) + hexanoyl-CoA in the intracellular. Hexanoyl-CoA:acetyl-CoA C-acyltransferase (EC 2.3.1.155, 2.3.1.16, 2.3.1.9), encoded by UM146_05105. KEGG R04747.
- CoA + 3-oxodecanoyl-CoA <-> acetyl-CoA(4-) + octanoyl-CoA(4-) in the intracellular. Octanoyl-CoA:acetyl-CoA C-acyltransferase (EC 2.3.1.155, 2.3.1.16, 2.3.1.9), encoded by UM146_05105. KEGG R03778.
- CoA + 3-oxotetradecanoyl-CoA <-> acetyl-CoA(4-) + lauroyl-CoA(4-) in the intracellular. Lauroyl-CoA:acetyl-CoA C-acyltransferase (EC 2.3.1.155, 2.3.1.16, 2.3.1.9), encoded by UM146_05105. KEGG R03858.
- CoA + 3-oxopalmitoyl-CoA(4-) <-> acetyl-CoA(4-) + myristoyl-CoA(4-) in the intracellular. myristoyl-CoA:acetylCoA C-myristoyltransferase (EC 2.3.1.155, 2.3.1.16, 2.3.1.9), encoded by UM146_05105. KEGG R03991.
- CoA + acetoacetyl-CoA(4-) <-> 2 acetyl-CoA(4-) in the intracellular. Acetyl-CoA:acetyl-CoA C-acetyltransferase (EC 2.3.1.16, 2.3.1.9), encoded by UM146_02205 or UM146_05680. KEGG R00238.
- H(+) + myristoyl-CoA(4-) + FAD <-> H(+) + FADH2 + trans-tetradec-2-enoyl-CoA in the intracellular. Tetradecanoyl-CoA:(acceptor) 2,3-oxidoreductase (EC 1.3.3.6, 1.3.8.7, 1.3.8.8, 1.3.8.9, 1.3.99.-, 1.3.99.13, 1.3.99.3), encoded by UM146_16100. KEGG R03990.
- H(+) + lauroyl-CoA(4-) + FAD <-> H(+) + FADH2 + trans-dodec-2-enoyl-CoA(4-) in the intracellular. Lauroyl-CoA:(acceptor) 2,3-oxidoreductase (EC 1.3.3.6, 1.3.8.7, 1.3.8.8, 1.3.99.-, 1.3.99.13, 1.3.99.3), encoded by UM146_16100. KEGG R03857.
- H(+) + octanoyl-CoA(4-) + FAD <-> H(+) + FADH2 + trans-oct-2-enoyl-CoA in the intracellular. Octanoyl-CoA:oxygen 2-oxidoreductase (EC 1.3.3.6, 1.3.8.7, 1.3.8.8, 1.3.99.-, 1.3.99.13, 1.3.99.3), encoded by UM146_16100. KEGG R03777.
- H(+) + FADH2 + trans-hex-2-enoyl-CoA <-> H(+) + hexanoyl-CoA + FAD in the intracellular. Hexanoyl-CoA:(acceptor) 2,3-oxidoreductase (EC 1.3.3.6, 1.3.8.1, 1.3.8.7, 1.3.8.8, 1.3.99.-, 1.3.99.13, 1.3.99.2, 1.3.99.3), encoded by UM146_16100. KEGG R04751.
- H(+) + crotonoyl-CoA(4-) + FADH2 <-> H(+) + butanoyl-CoA + FAD in the intracellular. Butanoyl-CoA:oxygen 2-oxidoreductase (EC 1.3.3.6, 1.3.8.1, 1.3.8.7, 1.3.99.-, 1.3.99.2, 1.3.99.3), encoded by UM146_16100. KEGG R01175.
- ATP + oleate + holo-[acyl-carrier protein] <-> diphosphate(3-) + AMP + acyl-[acyl-carrier protein] in the intracellular. Long-chain-fatty-acid:[acyl-carrier-protein] ligase (AMP-forming) (EC 6.2.1.20), encoded by UM146_02245 or MetaCyc_GI9Z_453_MONOMER. KEGG R01406.
- diphosphate(3-) + AMP + palmitoyl-CoA <-> palmitate + CoA + ATP in the intracellular. Palmitate:CoA ligase (AMP-forming) (EC 6.2.1.12, 6.2.1.3), encoded by UM146_08145 or MetaCyc_GI9Z_301_MONOMER or MetaCyc_GI9Z_1625_MONOMER. KEGG R01280.
- trans,cis-Lauro-2,6-dienoyl-CoA <-> cis,cis-3,6-Dodecadienoyl-CoA in the intracellular. cis,cis-3,6-Dodecadienoyl-CoA delta3-cis-delta2-trans-isomerase (EC 5.3.3.8), encoded by UM146_05110 or UM146_19485. KEGG R04756.